Arginine and proline metabolism in Odoribacter laneus (metagenomic species pangenome msp_0216)
Subsystem of Gut microbiome atlas model msp_0216, a genome-scale metabolic model of Odoribacter laneus (metagenomic species pangenome msp_0216). It holds 30 reactions.
The model file names no subsystems; reactions are grouped by the subsystem or pathway that their identifiers have in BiGG, VMH, KEGG or MetaCyc, so a group may be only a fragment of its pathway.

- H2O + L-Arginine => Ornithine + Urea in the cytosol. L-Arginine amidinohydrolase (EC 3.5.3.1), no gene assigned.
- 2-Oxoglutarate + Ornithine <=> L-Glutamate + L-Glutamate5-semialdehyde in the cytosol. L-Ornithine:2-oxo-acid aminotransferase (EC 2.6.1.13), no gene assigned.
- 2-Oxoglutarate + Putrescine <=> L-Glutamate + 4-Aminobutanal in the cytosol. putrescine:2-oxoglutarate aminotransferase (EC 2.6.1.29, 2.6.1.82), no gene assigned.
- 2-Oxoglutarate + N-Acetylornithine <=> L-Glutamate + 2-Acetamido-5-oxopentanoate in the cytosol. N2-Acetyl-L-ornithine:2-oxoglutarate aminotransferase (EC 2.6.1.11), no gene assigned.
- NADP + Phosphate + 2-Acetamido-5-oxopentanoate <=> NADPH + n-acetylglutamyl-phosphate in the cytosol. N-Acetyl-L-glutamate-5-semialdehyde:NADP+ 5-oxidoreductase (EC 1.2.1.38), no gene assigned.
- ATP + H+ + N-Acetyl-L-glutamate <=> ADP + n-acetylglutamyl-phosphate in the cytosol. ATP:N-acetyl-L-glutamate 5-phosphotransferase (EC 2.7.2.8), no gene assigned.
- H2O + NADP + 4-Aminobutanal => NADPH + 2 H+ + GABA in the cytosol. 4-Aminobutyraldehyde:NAD+ oxidoreductase (EC 1.2.1.3), no gene assigned.
- ATP + L-Histidine + GABA => PPi + AMP + Homocarnosine in the cytosol. L-Histidine:4-aminobutanoate ligase (AMP-forming) (EC 6.3.2.11), no gene assigned.
- H2O + Homocarnosine <=> L-Histidine + GABA in the cytosol. alpha-Aminobutyryl histidine hydrolase (EC 3.4.13.3), no gene assigned.
- H2O + NAD + 4-Aminobutanal => NADH + 2 H+ + GABA in the cytosol. 4-aminobutanal:NAD+ 1-oxidoreductase (EC 1.2.1.19, 1.2.1.3), no gene assigned.
- H2O + NAD + L-Glutamate5-semialdehyde => NADH + L-Glutamate + 2 H+ in the cytosol. L-Glutamate 5-semialdehyde:NAD+ oxidoreductase (EC 1.5.1.12), no gene assigned.
- Ornithine => NH3 + H+ + L-Proline in the cytosol. L-Ornithine ammonia-lyase(cyclizing) (EC 4.3.1.12), no gene assigned.
- NAD + L-Proline <=> NADH + H+ + 1-Pyrroline-5-carboxylate in the cytosol. L-Proline:NAD+ 5-oxidoreductase (EC 1.5.1.2), no gene assigned.
- NADP + L-Proline <=> NADPH + H+ + 1-Pyrroline-5-carboxylate in the cytosol. L-Proline:NADP+ 5-oxidoreductase (EC 1.5.1.2), no gene assigned.
- Ornithine + Carbamoylphosphate => Phosphate + 2 H+ + Citrulline in the cytosol. Carbamoyl-phosphate:L-ornithine carbamoyltransferase (EC 2.1.3.3), no gene assigned.
- ATP + Urea + H2CO3 => ADP + Phosphate + H+ + Allophanate in the cytosol. Urea:carbon-dioxide ligase (ADP-forming) (EC 6.3.4.6), no gene assigned.
- H2O + L-Arginine => NH3 + Citrulline in the cytosol. L-Arginine iminohydrolase (EC 3.5.3.6), no gene assigned.
- L-Arginine + H+ => CO2 + Agmatine in the cytosol. L-Arginine carboxy-lyase (EC 4.1.1.19), no gene assigned.
- H2O + Agmatine => Urea + Putrescine in the cytosol. Agmatine amidinohydrolase (EC 3.5.3.11), no gene assigned.
- Acetyl-CoA + Putrescine => CoA + H+ + N-Acetylputrescine in the cytosol. Acetyl-CoA:alkane-alpha,omega-diamine N-acetyltransferase (EC 2.3.1.57), no gene assigned.
- H2O + N-Acetylornithine => Acetate + Ornithine in the cytosol. N2-Acetyl-L-ornithine amidohydrolase (EC 3.5.1.14, 3.5.1.16), no gene assigned.
- H2O + Creatinine => Creatine in the cytosol. Creatinine amidohydrolase (EC 3.5.2.10), no gene assigned.
- NAD + trans-4-Hydroxy-L-proline <=> NADH + H+ + 3-Hydroxy-L-1-pyrroline-5-carboxylate in the cytosol. trans-4-Hydroxy-L-proline:NAD+ 5-oxidoreductase (EC 1.5.1.2, 1.5.1.12), no gene assigned.
- NADP + trans-4-Hydroxy-L-proline <=> NADPH + H+ + 3-Hydroxy-L-1-pyrroline-5-carboxylate in the cytosol. trans-4-Hydroxy-L-proline:NADP+ 5-oxidoreductase (EC 1.5.1.2, 1.5.1.12), no gene assigned.
- H2O + NAD + N4-Acetylaminobutanal => NADH + 2 H+ + 4-Acetamidobutanoate in the cytosol. N4-Acetylaminobutanal:NAD+ oxidoreductase (EC 1.2.1.3), no gene assigned.
- H2O + NAD + L-4-Hydroxyglutamatesemialdehyde => NADH + 2 H+ + 4-Hydroxy-L-glutamate in the cytosol. L-erythro-4-Hydroxyglutamate:NAD+ oxidoreductase (EC 1.5.1.12, 1.5.99.8), no gene assigned.
- NADH + H+ + 4-Hydroxy-L-glutamate => 2 H2O + NAD + 3-Hydroxy-L-1-pyrroline-5-carboxylate in the cytosol. L-1-Pyrroline-3-hydroxy-5-carboxylate:NAD+ oxidoreductase (EC 1.5.1.12), no gene assigned.
- NADPH + H+ + 4-Hydroxy-L-glutamate => 2 H2O + NADP + 3-Hydroxy-L-1-pyrroline-5-carboxylate in the cytosol. L-1-Pyrroline-3-hydroxy-5-carboxylate:NADP+ oxidoreductase (EC 1.5.1.12), no gene assigned.
- H2O + O2 + gamma-L-Glutamylputrescine => NH3 + H2O2 + gamma-glutamyl-gamma-butyraldehyde in the cytosol. rxn05124 (EC 1.4.3.-), no gene assigned.
- Pyruvate + L-Arginine <=> L-Alanine + 2-Oxo-5-guanidinopentanoate in the cytosol. L-arginine:pyruvate aminotransferase (EC 2.6.1.84), no gene assigned.